# Cardiolipin Biosynthesis CL(16:0/16:0/i-16:0/18:0) (SMP0223514)

Organism: Homo sapiens
Category: Metabolite Pathway / Metabolic

## Description
Cardiolipin (CL) is an important component of the inner mitochondrial membrane where it constitutes about 20% of the total lipid composition. It is essential for the optimal function of numerous enzymes that are involved in mitochondrial energy metabolism (Wikipedia). Cardiolipin biosynthesis occurs mainly in the mitochondria, but there also exists an alternative synthesis route for CDP-diacylglycerol that takes place in the endoplasmic reticulum. This second route may supplement this pathway. All membrane-localized enzymes are coloured dark green in the image. First, dihydroxyacetone phosphate (or glycerone phosphate) from glycolysis is used by the cytosolic enzyme glycerol-3-phosphate dehydrogenase [NAD(+)] to synthesize sn-glycerol 3-phosphate. Second, the mitochondrial outer membrane enzyme glycerol-3-phosphate acyltransferase esterifies an acyl-group to the sn-1 position of sn-glycerol 3-phosphate to form 1-acyl-sn-glycerol 3-phosphate (lysophosphatidic acid or LPA). Third, the enzyme 1-acyl-sn-glycerol-3-phosphate acyltransferase converts LPA into phosphatidic acid (PA or 1,2-diacyl-sn-glycerol 3-phosphate) by esterifying an acyl-group to the sn-2 position of the glycerol backbone. PA is then transferred to the inner mitochondrial membrane to continue cardiolipin synthesis. Fourth, magnesium-dependent phosphatidate cytidylyltransferase catalyzes the conversion of PA into CDP-diacylglycerol. Fifth, CDP-diacylglycerol--glycerol-3-phosphate 3-phosphatidyltransferase synthesizes phosphatidylglycerophosphate (PGP). Sixth, phosphatidylglycerophosphatase and protein-tyrosine phosphatase dephosphorylates PGP to form phosphatidylglycerol (PG). Last, cardiolipin synthase catalyzes the synthesis of cardiolipin by transferring a phosphatidyl group from a second CDP-diacylglycerol to PG. It requires a divalent metal cation cofactor.

## Reactions among these elements
1. Dihydroxyacetone phosphate + NADH => Glycerol 3-phosphate + NAD; catalysed by Glycerol-3-phosphate dehydrogenase [NAD(+)], cytoplasmic (GPD1)

## Proteins
Glycerol-3-phosphate dehydrogenase [NAD(+)], cytoplasmic (GPD1, P21695); 1-Acyl-sn-glycerol-3-phosphate acyltransferase epsilon (AGPAT5, Q9NUQ2); Phosphatidate cytidylyltransferase 2 (CDS2, O95674); CDP-diacylglycerol--glycerol-3-phosphate 3-phosphatidyltransferase, mitochondrial (PGS1, Q32NB8); Phosphatidylglycerophosphatase and protein-tyrosine phosphatase 1 (PTPMT1, Q8WUK0); Cardiolipin synthase (CRLS1, Q9UJA2); Glycerol-3-phosphate acyltransferase

## Genes in the diagram
GPAM

## Metabolites
CDP-DG(14:0/14:0); CDP-DG(16:0/14:0); Coenzyme A; Cytidine monophosphate; Cytidine triphosphate; Dihydroxyacetone phosphate; Glycerol 3-phosphate; Hydrogen Ion; LysoPA(16:0/0:0); NAD; NADH; Oleoyl-CoA; PA(16:0/14:0); PG(16:0/16:0); PGP(16:0/14:0); Phosphate; Pyrophosphate; Tetradecanoyl-CoA ; Water

## References
PMID 16678169, PMID 21173190, PMID 22409430, PMID 16460752, PMID 24549054, PMID 7772607, PMID 14702039, PMID 17974005